One subsystem of GCA_003315195.1 (dienerlab/2026_strain_course), a genome-scale metabolic model of an organism or community that the file does not name: 8 reactions and 2 genes.

1. D-glucose-6-phosphate aldose-ketose-isomerase, EC 5.3.1.9
   D-glucose-6-phosphate <-> D-fructose-6-phosphate  (cytosol)
   Genes: QNRV01000005_1_26

2. beta-D-Glucose 6-phosphate ketol-isomerase, EC 5.3.1.9
   beta-D-Glucose 6-phosphate <-> D-fructose-6-phosphate  (cytosol)
   Genes: QNRV01000005_1_26

3. D-fructose-1,6-bisphosphate D-glyceraldehyde-3-phosphate-lyase (glycerone-phosphate-forming), EC 4.1.2.13
   D-fructose-1,6-bisphosphate <-> Glycerone-phosphate + Glyceraldehyde3-phosphate  (cytosol)
   Genes: QNRV01000021_1_4

4. Sedoheptulose 1,7-bisphosphate D-glyceraldehyde-3-phosphate-lyase, EC 4.1.2.13
   Sedoheptulose 1,7-bisphosphate <-> Glycerone-phosphate + D-Erythrose4-phosphate  (cytosol)
   Genes: QNRV01000021_1_4

5. D-Fructose 1-phosphate D-glyceraldehyde-3-phosphate-lyase, EC 4.1.2.13
   D-fructose-1-phosphate <-> Glycerone-phosphate + D-Glyceraldehyde  (cytosol)
   Genes: QNRV01000021_1_4

6. beta-D-fructose-1,6-bisphosphate D-glyceraldehyde-3-phosphate-lyase (glycerone-phosphate-forming), EC 4.1.2.13
   1,6-di-O-phosphonato-beta-D-fructofuranose <-> Glycerone-phosphate + Glyceraldehyde3-phosphate  (cytosol)
   Genes: QNRV01000021_1_4

7. alpha-D-Glucose 6-phosphate ketol-isomerase, EC 5.3.1.9
   D-glucose-6-phosphate <-> beta-D-Glucose 6-phosphate  (cytosol)
   Genes: QNRV01000005_1_26

8. alpha-D-Glucose 6-phosphate ketol-isomerase, EC 5.3.1.9
   6-O-phosphonato-alpha-D-glucopyranose <-> 6-O-phosphonato-beta-D-fructofuranose  (cytosol)
   Genes: QNRV01000005_1_26

Subsystem: 1,3-propanediol biosynthesis (engineered)